Listeria_monocytogenes_J0161_FSL_R2_499 (opencobra/cobratoolbox): Pyruvate metabolism
Organism: Listeria monocytogenes J0161
16 reactions and 25 genes.

1. acetaldehyde dehydrogenase (acetylating), EC 1.2.1.10
   CoA + acetaldehyde + NAD+ <-> H+ + Acetyl-CoA + NADH  (cytosol)
   Genes: 393130.11.peg.1681

2. Acetyl-CoA:carbon-dioxide ligase (ADP-forming)
   Acetyl-CoA + Carboxybiotin-carboxyl-carrier protein -> Holocarboxylase (biotin covalent bound to Lys residue of apoC) + Malonyl-CoA  (cytosol)
   Genes: 393130.11.peg.1620 and 393130.11.peg.1619

3. Pyruvate-flavodoxin oxidoreductase (EC 1.2.7.-)
   CO2 + Acetyl-CoA + Reduced ferredoxin <-> H+ + CoA + pyruvate + Oxidized ferredoxin  (cytosol)
   Genes: 393130.11.peg.879

4. L-Lactate dehydrogenase, reversible
   2 Ferricytochrome c + (S)-lactate <-> 2 H+ + pyruvate + 2 Ferrocytochrome C  (cytosol)
   Genes: 393130.11.peg.219 or 393130.11.peg.1581 or 393130.11.peg.1712

5. pyruvate formate lyase, EC 2.3.1.54
   CoA + pyruvate -> Acetyl-CoA + Formate  (cytosol)
   Genes: (393130.11.peg.1965 or 393130.11.peg.1451) or 393130.11.peg.1452

6. phosphotransacetylase, EC 2.3.1.8
   Acetyl-CoA + phosphate <-> CoA + Acetyl phosphate  (cytosol)
   Genes: 393130.11.peg.2155

7. acetate kinase, EC 2.7.2.1, 2.7.2.15
   ATP + acetate <-> ADP + Acetyl phosphate  (cytosol)
   Genes: 393130.11.peg.1628

8. pyruvate oxidase
   H2O + pyruvate + Ubiquinone-8 -> CO2 + acetate + Ubiquinol-8  (cytosol)
   Genes: 393130.11.peg.771

9. alcohol dehydrogenase (glycerol), EC 1.1.1.21, 1.1.1.72
   H+ + NADH + D-Glyceraldehyde <-> NAD+ + Glycerol  (cytosol)
   Genes: 393130.11.peg.1681 or 393130.11.peg.1212 or 393130.11.peg.821

10. alcohol dehydrogenase (butanol), EC 1.1.1, 1.1.1.-
   NAD+ + butanol <-> H+ + NADH + Butanal  (cytosol)
   Genes: 393130.11.peg.597

11. Dihydroxyacetone phosphotransferase, EC 2.7.1.121
   Phosphoenolpyruvate + glycerone -> pyruvate + Dihydroxyacetone phosphate  (cytosol)
   Genes: (393130.11.peg.385 or 393130.11.peg.2828) or (393130.11.peg.2829 or 393130.11.peg.389) or (393130.11.peg.386 or 393130.11.peg.2827) or (393130.11.peg.2829 or 393130.11.peg.389)

12. methylglyoxal synthase, EC 4.2.3.3
   Dihydroxyacetone phosphate -> phosphate + methylglyoxal  (cytosol)
   Genes: 393130.11.peg.1954

13. lactoylglutathione lyase, EC 4.4.1.5
   Reduced glutathione + methylglyoxal -> (R)-S-lactoylglutathionate(1-)  (cytosol)
   Genes: 393130.11.peg.2222

14. hydroxyacylglutathione hydrolase, EC 3.1.2.6
   H2O + (R)-S-lactoylglutathionate(1-) -> H+ + Reduced glutathione + (R)-lactate  (cytosol)
   Genes: 393130.11.peg.2221

15. L-Lactate dehydrogenase (ubiquinone), EC 1.1.2.3
   Ubiquinone-8 + (S)-lactate -> pyruvate + Ubiquinol-8  (cytosol)
   Genes: 393130.11.peg.219 or 393130.11.peg.1581 or 393130.11.peg.1712

16. L-Lactate dehydrogenase (menaquinone), EC 1.1.2.3
   Menaquinone 8 + (S)-lactate -> pyruvate + Menaquinol 8  (cytosol)
   Genes: 393130.11.peg.219 or 393130.11.peg.1581 or 393130.11.peg.1712

Genes: 393130.11.peg.1681, 393130.11.peg.1620, 393130.11.peg.1619, 393130.11.peg.1628, 393130.11.peg.1212, 393130.11.peg.821, 393130.11.peg.597, 393130.11.peg.385, 393130.11.peg.2828, 393130.11.peg.2829, 393130.11.peg.389, 393130.11.peg.386, 393130.11.peg.2827, 393130.11.peg.2221, 393130.11.peg.2222, 393130.11.peg.219, 393130.11.peg.1581, 393130.11.peg.1712, 393130.11.peg.1954, 393130.11.peg.1965, 393130.11.peg.1451, 393130.11.peg.1452, 393130.11.peg.879, 393130.11.peg.771, 393130.11.peg.2155